Pathway: Cationic antimicrobial peptide (CAMP) resistance - Bartonella sp. JB15
KEGG pathway bart01503
Organism: Bartonella sp. JB15 (Prokaryotes > Bacteria > Alphaproteobacteria > Bartonella)
Projected from a reference pathway through KEGG orthologs, so not all of it need apply to this organism.
Class: Human Diseases > Drug resistance: antimicrobial

## Interactions and regulation (reference wiring, genes placed by orthology)
- Key: -> activation, -| inhibition, => induced expression, =| repressed expression, --- binding, -+- dissociation, ..> indirect effect, -/- lost interaction, ... state change.
- BJB15x_001200 [acrB] --- BJB15x_008050 [tolC]
- BJB15x_007280 [lpxA] -> KDO2-lipid A

## Genes
- BJB15x_005920: N-acetylmuramoyl-L-alanine amidase [K01448; EC 3.5.1.28]
- BJB15x_001810: Lipoprotein-anchoring transpeptidase ErfK/SrfK [K19236]
- BJB15x_002500: serine protease Do [K04771; EC 3.4.21.107]
- BJB15x_008330: serine protease Do [K04771; EC 3.4.21.107]
- BJB15x_001200: hydrophobic/amphiphilic exporter-1, HAE1 family [K18138]
- BJB15x_008050: outer membrane protein [K12340]
- BJB15x_007280: acyl-[acyl-carrier-protein]--UDP-N-acetylglucosamine O-acyltransferase [K00677; EC 2.3.1.129]
